One subsystem of BiGGr 562_61465, a genome-scale metabolic model of Escherichia coli (genome 562.61465): 12 reactions and 20 genes.
The model file names no subsystems; reactions are grouped by the subsystem or pathway that their identifiers have in BiGG, VMH, KEGG or MetaCyc, so a group may be only a fragment of its pathway.

1. Sulfate adenyltransferase, EC 2.7.7.4
   ATP(4-) + GTP(4-) + H2O + sulfate → 5'-adenylyl sulfate(2-) + GDP(3-) + phosphate + diphosphate(3-)  (cytosol)
   Genes: HJDMNIBI_03423 and HJDMNIBI_03422

2. adenylyl-sulfate kinase, EC 2.7.1.25
   5'-adenylyl sulfate(2-) + ATP(4-) → ADP(3-) + hydron + 3'-phosphonato-5'-adenylyl sulfate(4-)  (cytosol)
   Genes: HJDMNIBI_03421

3. sulfite reductase (NADPH2), EC 1.8.1.2
   5 hydron + 3 NADPH(4-) + sulfite → 3 H2O + hydrogen sulfide + 3 NADP(3-)  (cytosol)
   Genes: HJDMNIBI_03435 and HJDMNIBI_03434

4. cysteine synthase, EC 2.5.1.47, 2.5.1.65
   O-acetyl-L-serine + hydrogen sulfide → acetate + L-cysteine zwitterion + hydron  (cytosol)
   Genes: HJDMNIBI_03123 or HJDMNIBI_03116

5. Cysteine Desulfhydrase, EC 4.4.1.1, 4.4.1.28, 4.4.1.8
   L-cysteine zwitterion + H2O → hydrogen sulfide + ammonium + pyruvate  (cytosol)
   Genes: HJDMNIBI_03743 or HJDMNIBI_04443

6. cysteine transaminase irreversible, EC 2.6.1.1, 2.6.1.3
   2-oxoglutarate(2-) + L-cysteine zwitterion → L-glutamate(1-) + 3-mercaptopyruvate  (cytosol)
   Genes: HJDMNIBI_01507

7. 3-mercaptopyruvate sulfurtransferase, EC 2.8.1.2
   hydrogen cyanide + 3-mercaptopyruvate → hydron + pyruvate + thiocyanate  (cytosol)
   Genes: HJDMNIBI_03219

8. L-cysteine sulfinic acid desulfurase, EC 4.1.1.12, 4.4.1.1
   3-sulfinato-L-alaninate(2-) + 2 hydron → L-alanine + sulfur dioxide  (cytosol)
   Genes: HJDMNIBI_03482 or HJDMNIBI_02350

9. serine O-acetyltransferase, EC 2.3.1.30
   acetyl-CoA(4-) + L-serine ⇌ O-acetyl-L-serine + coenzyme A(4-)  (cytosol)
   Genes: HJDMNIBI_04335

10. 3',5'-bisphosphate nucleotidase, EC 3.1.3.7, 3.1.3.97
   H2O + adenosine 3',5'-bismonophosphate(4-) → adenosine 5'-monophosphate(2-) + phosphate  (cytosol)
   Genes: HJDMNIBI_00350

11. alanyl aminopeptidase (cys-gly), EC 3.4.11.1, 3.4.11.2, 3.4.11.23
   L-cysteinylglycine zwitterion + H2O → L-cysteine zwitterion + glycine  (cytosol)
   Genes: HJDMNIBI_01511 or HJDMNIBI_00388 or HJDMNIBI_03221 or HJDMNIBI_00736

12. D-cysteine desulfhydrase, EC 4.4.1.15
   D-cysteine zwitterion + H2O → hydrogen sulfide + ammonium + pyruvate  (cytosol)
   Genes: HJDMNIBI_02609

Subsystem: Cysteine Metabolism